AGORA2 Salmonella enterica subsp enterica serovar Hartford str 2012K 0272: Heme synthesis
Organism: Salmonella enterica subsp enterica serovar Hartford str 2012K 0272
9 reactions and 11 genes.

reaction | equation | compartment | EC | gene rule | PMID
Ferrochelatase, Cytosol | Fe2+ + Protoporphyrin -> 2 H+ + Protoheme | cytosol | - | L092_RS0123230 | -
Heme O synthase | Farnesyl diphosphate + H2O + Protoheme -> Heme O + Diphosphate | cytosol | 2.5.1.- | L092_RS0111175 | -
glutamate-1-semialdehyde aminotransferase | L-Glutamate 1-semialdehyde <-> 5-Amino-4-oxopentanoate | cytosol | 5.4.3.8 | L092_RS0116220 | -
Porphobilinogen Synthase | 2 5-Amino-4-oxopentanoate -> 2 H2O + H+ + Porphobilinogen | cytosol | 4.2.1.24 | L092_RS0111525 | -
Hydroxymethylbilane Synthase | H2O + 4 Porphobilinogen -> Hydroxymethylbilane + 4 Ammonium | cytosol | 2.5.1.61, 4.3.1.8 | L092_RS0108490 | -
Uroporphyrinogen-Iii Synthase | Hydroxymethylbilane -> H2O + Uroporphyrinogen III | cytosol | 4.2.1.75 | (L092_RS0108485 or WP_000025491.1) or (L092_RS0111535 or WP_001272706.1) | -
Uroporphyrinogen Decarboxylase (Uroporphyrinogen Iii) | 4 H+ + Uroporphyrinogen III -> 4 CO2 + Coproporphyrinogen III | cytosol | 4.1.1.37 | L092_RS0111930 | -
Coproporphyrinogen Oxidase (O2 Required) | Coproporphyrinogen III + 2 H+ + O2 -> 2 CO2 + 2 H2O + Protoporphyrinogen IX | cytosol | 1.3.3.3 | L092_RS0116775 | -
uroporphyrinogen decarboxylase (uroporphyrinogen I) | UroporphyrinogenI + 4 H+ -> 4 CO2 + Coproporphyrinogen I | cytosol | 4.1.1.37 | L092_RS0111930 | -